One subsystem of Path2Models BMID000000140666, a genome-scale metabolic model of Kribbella flavida (strain DSM 17836 / JCM 10339 / NBRC 14399): 20 reactions and 30 genes.
The model assigns no subsystems; reactions are grouped by the KEGG pathway of their KEGG reaction, so a group may be only a fragment of its pathway. Arrows are two-way because the pipeline did not curate directions.

1. ATP:D-glucose 6-phosphotransferase, EC 2.7.1.1, 2.7.1.2
   H(+) + beta-D-glucose 6-phosphate(2-) + ADP ⇌ ATP + D-glucopyranose  (intracellular)
   Genes: Kfla_0661 or Kfla_1462 or Kfla_2585 or Kfla_2820 or Kfla_2821 or Kfla_5879

2. 1D-myo-inositol-3-phosphate lyase (isomerizing), EC 5.5.1.4
   beta-D-glucose 6-phosphate(2-) ⇌ 1D-myo-inositol 3-phosphate(2-)  (intracellular)
   Genes: Kfla_7020 or MetaCyc_GI0F_7084_MONOMER

3. 1D-myo-Inositol 3-phosphate phosphohydrolase, EC 3.1.3.25
   H2O + 1D-myo-inositol 3-phosphate(2-) ⇌ myo-inositol + phosphate  (intracellular)
   Genes: Kfla_3771 or Kfla_3854 or Kfla_6457 or MetaCyc_GI0F_2058_MONOMER or MetaCyc_GI0F_2746_MONOMER or MetaCyc_GI0F_3808_MONOMER or MetaCyc_GI0F_3891_MONOMER or MetaCyc_GI0F_6514_MONOMER

4. myo-Inositol:NAD+ 2-oxidoreductase, EC 1.1.1.18
   H(+) + NADH(2-) + 2,4,6/3,5-pentahydroxycyclohexanone ⇌ myo-inositol + NAD(+)  (intracellular)
   Genes: Kfla_1684 or Kfla_1694 or Kfla_1699

5. dTDP-6-deoxy-L-talose:NADP+ 4-oxidoreductase, EC 1.1.1.133, 1.1.1.134
   H(+) + dTDP-4-dehydro-6-deoxy-L-mannose(2-) + NADPH ⇌ NADP(+) + dTDP-6-deoxy-beta-L-mannose  (intracellular)
   Genes: Kfla_0533 or MetaCyc_GI0F_543_MONOMER

6. R05516
   dTDP-6-deoxy-beta-L-mannose ⇌ dTDP-L-dihydrostreptose(2-)  (intracellular)

7. dTDP-L-dihydrostreptose:streptidine-6-phosphate dihydrostreptosyltransferase, EC 2.4.2.27
   H(+) + dTDP + O-(1->4)-alpha-L-dihydrostreptosylstreptidine 6-phosphate zwitterion ⇌ streptidine 6-phosphate + dTDP-L-dihydrostreptose(2-)  (intracellular)

8. R05547
   1D-3-amino-1-guanidino-1,3-dideoxy-scyllo-inositol 6-phosphate + L-argininium(1+) ⇌ L-ornithinium(1+) + streptidine 6-phosphate  (intracellular)

9. L-Arginine:1-amino-1-deoxy-scyllo-inositol-4-phosphate amindinotransferase, EC 2.1.4.2
   L-ornithinium(1+) + 1-guanidino-1-deoxy-scyllo-inositol 4-phosphate(1-) ⇌ 1-ammonio-1-deoxy-scyllo-inositol 4-phosphate(1-) + L-argininium(1+)  (intracellular)

10. ATP:1-amino-1-deoxy-scyllo-inositol 4-phosphotransferase, EC 2.7.1.65
   H(+) + 1-ammonio-1-deoxy-scyllo-inositol 4-phosphate(1-) + ADP ⇌ 1-ammonio-1-deoxy-scyllo-inositol + ATP  (intracellular)

11. dTDP-4-dehydro-6-deoxy-D-glucose 3,5-epimerase, EC 5.1.3.13
   dTDP-4-dehydro-6-deoxy-L-mannose(2-) ⇌ dTDP-4-dehydro-6-deoxy-alpha-D-glucose  (intracellular)
   Genes: Kfla_0532 or MetaCyc_GI0F_542_MONOMER

12. dTDPglucose 4,6-hydro-lyase, EC 4.2.1.46
   H2O + dTDP-4-dehydro-6-deoxy-alpha-D-glucose ⇌ dTDP-alpha-D-glucose  (intracellular)
   Genes: Kfla_0679 or Kfla_3744 or MetaCyc_GI0F_3781_MONOMER

13. dTTP:alpha-D-glucose-1-phosphate thymidylyltransferase, EC 2.7.7.24, 2.7.7.33
   H(+) + diphosphate(3-) + dTDP-alpha-D-glucose ⇌ H(+) + dTTP(3-) + alpha-D-glucose 1-phosphate(2-)  (intracellular)
   Genes: Kfla_0405 or MetaCyc_GI0F_414_MONOMER

14. alpha-D-Glucose 1-phosphate 1,6-phosphomutase, EC 5.4.2.2, 5.4.2.5
   beta-D-glucose 6-phosphate(2-) ⇌ alpha-D-glucose 1-phosphate(2-)  (intracellular)
   Genes: Kfla_4582

15. ATP:1D-1-guanidino-3-amino-1,3-dideoxy-scyllo-inositol 6-phosphotransferase, EC 2.7.1.-
   H(+) + 1D-3-amino-1-guanidino-1,3-dideoxy-scyllo-inositol 6-phosphate + ADP ⇌ ATP + 1D-3-ammmonio-1-guanidiniumyl-1,3-dideoxy-scyllo-inositol(2+)  (intracellular)

16. 1D-1-Guanidino-3-amino-1,3-dideoxy-scyllo-inositol:pyruvate aminotransferase, EC 2.6.1.56
   pyruvate + 1D-3-ammmonio-1-guanidiniumyl-1,3-dideoxy-scyllo-inositol(2+) ⇌ L-alanine zwitterion + 1D-1-guanidiniumyl-1-deoxy-3-dehydro-scyllo-inositol(1+)  (intracellular)

17. R08843
   2 H(+) + 1D-1-guanidiniumyl-1-deoxy-3-dehydro-scyllo-inositol(1+) ⇌ 1-guanidiniumyl-1-deoxy-scyllo-inositol(1+)  (intracellular)

18. 1-Guanidino-1-deoxy-scyllo-inositol-4-phosphate 4-phosphohydrolase, EC 3.1.3.40
   H2O + 1-guanidino-1-deoxy-scyllo-inositol 4-phosphate(1-) ⇌ 1-guanidiniumyl-1-deoxy-scyllo-inositol(1+) + phosphate  (intracellular)

19. Streptomycin-6-phosphate phosphohydrolase, EC 3.1.3.39
   H2O + streptomycin 6-phosphate(1+) ⇌ streptomycin(3+) + phosphate  (intracellular)

20. ATP:streptomycin 6-phosphotransferase, EC 2.7.1.72
   H(+) + streptomycin 6-phosphate(1+) + ADP ⇌ streptomycin(3+) + ATP  (intracellular)
   Genes: MetaCyc_GI0F_2413_MONOMER

Subsystem: Streptomycin biosynthesis